Cardiolipin Biosynthesis CL(a-13:0/i-13:0/14:0/18:2(9Z,11Z)) (SMP0378768, PW385801)

Organism: Homo sapiens
Category: Metabolite Pathway / Metabolic

Reactions among these elements
1. Dihydroxyacetone phosphate + NADH => Glycerol 3-phosphate + NAD; catalysed by Glycerol-3-phosphate dehydrogenase [NAD(+)], cytoplasmic (GPD1)
2. Anteisotridecanoyl-CoA + Glycerol 3-phosphate => Coenzyme A + LysoPA(a-13:0/0:0); catalysed by Glycerol-3-phosphate acyltransferase (GPAM)
3. LysoPA(a-13:0/0:0) + Isotridecanoyl-CoA => PA(a-13:0/i-13:0) + Coenzyme A; catalysed by 1-Acyl-sn-glycerol-3-phosphate acyltransferase epsilon (AGPAT5)
4. Cytidine triphosphate + PA(a-13:0/i-13:0) => Pyrophosphate + CDP-DG(a-13:0/i-13:0); catalysed by Phosphatidate cytidylyltransferase 2 (CDS2)
5. CDP-DG(a-13:0/i-13:0) + Glycerol 3-phosphate => PGP(a-13:0/i-13:0) + Cytidine monophosphate; catalysed by CDP-diacylglycerol--glycerol-3-phosphate 3-phosphatidyltransferase, mitochondrial (PGS1)

Proteins
Glycerol-3-phosphate dehydrogenase [NAD(+)], cytoplasmic (GPD1, P21695); 1-Acyl-sn-glycerol-3-phosphate acyltransferase epsilon (AGPAT5, Q9NUQ2); Phosphatidate cytidylyltransferase 2 (CDS2, O95674); CDP-diacylglycerol--glycerol-3-phosphate 3-phosphatidyltransferase, mitochondrial (PGS1, Q32NB8); Phosphatidylglycerophosphatase and protein-tyrosine phosphatase 1 (PTPMT1, Q8WUK0); Cardiolipin synthase (CRLS1, Q9UJA2); Glycerol-3-phosphate acyltransferase

Genes in the diagram
GPAM

Metabolites
Anteisotridecanoyl-CoA; CDP-DG(a-13:0/i-13:0); Coenzyme A; Cytidine monophosphate; Cytidine triphosphate; Dihydroxyacetone phosphate; Glycerol 3-phosphate; Hydrogen Ion; Isotridecanoyl-CoA; LysoPA(a-13:0/0:0); NAD; NADH; PA(a-13:0/i-13:0); PG(16:0/16:0); PGP(a-13:0/i-13:0); Phosphate; Pyrophosphate; Water

Description
Cardiolipin (CL) is an important component of the inner mitochondrial membrane where it constitutes about 20% of the total lipid composition. It is essential for the optimal function of numerous enzymes that are involved in mitochondrial energy metabolism (Wikipedia). Cardiolipin biosynthesis occurs mainly in the mitochondria, but there also exists an alternative synthesis route for CDP-diacylglycerol that takes place in the endoplasmic reticulum. This second route may supplement this pathway. All membrane-localized enzymes are coloured dark green in the image. First, dihydroxyacetone phosphate (or glycerone phosphate) from glycolysis is used by the cytosolic enzyme glycerol-3-phosphate dehydrogenase [NAD(+)] to synthesize sn-glycerol 3-phosphate. Second, the mitochondrial outer membrane enzyme glycerol-3-phosphate acyltransferase esterifies an acyl-group to the sn-1 position of sn-glycerol 3-phosphate to form 1-acyl-sn-glycerol 3-phosphate (lysophosphatidic acid or LPA). Third, the enzyme 1-acyl-sn-glycerol-3-phosphate acyltransferase converts LPA into phosphatidic acid (PA or 1,2-diacyl-sn-glycerol 3-phosphate) by esterifying an acyl-group to the sn-2 position of the glycerol backbone. PA is then transferred to the inner mitochondrial membrane to continue cardiolipin synthesis. Fourth, magnesium-dependent phosphatidate cytidylyltransferase catalyzes the conversion of PA into CDP-diacylglycerol. Fifth, CDP-diacylglycerol--glycerol-3-phosphate 3-phosphatidyltransferase synthesizes phosphatidylglycerophosphate (PGP). Sixth, phosphatidylglycerophosphatase and protein-tyrosine phosphatase dephosphorylates PGP to form phosphatidylglycerol (PG). Last, cardiolipin synthase catalyzes the synthesis of cardiolipin by transferring a phosphatidyl group from a second CDP-diacylglycerol to PG. It requires a divalent metal cation cofactor.

References
PMID 16678169, PMID 18238778, PMID 16460752, PMID 24549054, PMID 7772607, PMID 14702039, PMID 17974005